Pathway: Phosphonate and phosphinate metabolism - Chromobacterium sp. HL1
KEGG pathway chhl00440
Organism: Chromobacterium sp. HL1 (Prokaryotes > Bacteria > Betaproteobacteria > Neisseriales)
Derived from the reference map by orthology, which does not show that the pathway is active here.
Only part of this genome's gene assignments is listed here.
Class: Metabolism > Metabolism of other amino acids

Natural products containing carbon-phosphorous bonds, so-called C-P compounds, are derivatives of phosphonate and phosphinate with substitution of alkyl group for hydrogen of phosphorus-hydrogen bonds. C-P compounds have been found in many organisms, but only protists and bacteria, mostly Actinobacteria, have biosynthetic capacity. A common reaction in the biosynthetic pathway is C-P bond forming reaction from phosphoenolpyruvate (PEP) to phosphonopyruvate (PnPy) catalyzed by PEP phosphomutase. 2-Aminoethylphosphonate (AEP) is the most abundant C-P compound in the natural world. AEP derivatives include phosphonoprotein, phosphonoglycan, and phosphonolipid. Other known C-P compounds are bioactive substances used in medicine (antibiotics) and agriculture (herbicide) such as fosfomycin, FR-33289, rhizocticin, and bialaphos.

Reactions
  Methylphosphonate => alpha-D-Ribose 1-methylphosphonate 5-triphosphate. ATP + Methylphosphonate <=> alpha-D-Ribose 1-methylphosphonate 5-triphosphate + Adenine (R10185, EC 2.7.8.37). Catalysed by alpha-D-ribose 1-methylphosphonate 5-triphosphate synthase subunit PhnH: phnH (AB1Z25_14285); alpha-D-ribose 1-methylphosphonate 5-triphosphate synthase subunit PhnG: phnG (AB1Z25_14280).
